One subsystem of modelSCE_hLF (edkerk/pcSecYeastSpecies), a genome-scale metabolic model of Saccharomyces cerevisiae S288C: 9745 reactions and 290 genes (part 13 of 43).
The model file names no subsystems; reactions are grouped by the subsystem or pathway that their identifiers have in BiGG, VMH, KEGG or MetaCyc, so a group may be only a fragment of its pathway.

- YNR008W_folding [endoplasmic reticulum] => r_2980_fwd_complex [cytoplasm]. r_2980_fwd_complex_formation, no gene assigned.
- YNR008W_folding [endoplasmic reticulum] => r_2980_rvs_complex [cytoplasm]. r_2980_rvs_complex_formation, no gene assigned.
- YNR008W_folding [endoplasmic reticulum] => r_2981_fwd_complex [cytoplasm]. r_2981_fwd_complex_formation, no gene assigned.
- YNR008W_folding [endoplasmic reticulum] => r_2981_rvs_complex [cytoplasm]. r_2981_rvs_complex_formation, no gene assigned.
- YNR008W_folding [endoplasmic reticulum] => r_2982_fwd_complex [cytoplasm]. r_2982_fwd_complex_formation, no gene assigned.
- YNR008W_folding [endoplasmic reticulum] => r_2982_rvs_complex [cytoplasm]. r_2982_rvs_complex_formation, no gene assigned.
- YNR008W_folding [endoplasmic reticulum] => r_2983_fwd_complex [cytoplasm]. r_2983_fwd_complex_formation, no gene assigned.
- YNR008W_folding [endoplasmic reticulum] => r_2983_rvs_complex [cytoplasm]. r_2983_rvs_complex_formation, no gene assigned.
- YNR008W_folding [endoplasmic reticulum] => r_2984_fwd_complex [cytoplasm]. r_2984_fwd_complex_formation, no gene assigned.
- YNR008W_folding [endoplasmic reticulum] => r_2984_rvs_complex [cytoplasm]. r_2984_rvs_complex_formation, no gene assigned.
- YNR008W_folding [endoplasmic reticulum] => r_2985_fwd_complex [cytoplasm]. r_2985_fwd_complex_formation, no gene assigned.
- YNR008W_folding [endoplasmic reticulum] => r_2985_rvs_complex [cytoplasm]. r_2985_rvs_complex_formation, no gene assigned.
- YNR008W_folding [endoplasmic reticulum] => r_2986_fwd_complex [cytoplasm]. r_2986_fwd_complex_formation, no gene assigned.
- YNR008W_folding [endoplasmic reticulum] => r_2986_rvs_complex [cytoplasm]. r_2986_rvs_complex_formation, no gene assigned.
- YNR008W_folding [endoplasmic reticulum] => r_2987_fwd_complex [cytoplasm]. r_2987_fwd_complex_formation, no gene assigned.
- YNR008W_folding [endoplasmic reticulum] => r_2987_rvs_complex [cytoplasm]. r_2987_rvs_complex_formation, no gene assigned.
- YNR008W_folding [endoplasmic reticulum] => r_2988_fwd_complex [cytoplasm]. r_2988_fwd_complex_formation, no gene assigned.
- YNR008W_folding [endoplasmic reticulum] => r_2988_rvs_complex [cytoplasm]. r_2988_rvs_complex_formation, no gene assigned.
- YNR008W_folding [endoplasmic reticulum] => r_2989_fwd_complex [cytoplasm]. r_2989_fwd_complex_formation, no gene assigned.
- YNR008W_folding [endoplasmic reticulum] => r_2989_rvs_complex [cytoplasm]. r_2989_rvs_complex_formation, no gene assigned.
- YNR008W_folding [endoplasmic reticulum] => r_2990_fwd_complex [cytoplasm]. r_2990_fwd_complex_formation, no gene assigned.
- YNR008W_folding [endoplasmic reticulum] => r_2990_rvs_complex [cytoplasm]. r_2990_rvs_complex_formation, no gene assigned.
- YNR008W_folding [endoplasmic reticulum] => r_2991_fwd_complex [cytoplasm]. r_2991_fwd_complex_formation, no gene assigned.
- YNR008W_folding [endoplasmic reticulum] => r_2991_rvs_complex [cytoplasm]. r_2991_rvs_complex_formation, no gene assigned.
- YNR008W_folding [endoplasmic reticulum] => r_2992_fwd_complex [cytoplasm]. r_2992_fwd_complex_formation, no gene assigned.
- YNR008W_folding [endoplasmic reticulum] => r_2992_rvs_complex [cytoplasm]. r_2992_rvs_complex_formation, no gene assigned.
- YNR008W_folding [endoplasmic reticulum] => r_2993_fwd_complex [cytoplasm]. r_2993_fwd_complex_formation, no gene assigned.
- YNR008W_folding [endoplasmic reticulum] => r_2993_rvs_complex [cytoplasm]. r_2993_rvs_complex_formation, no gene assigned.
- YNR008W_folding [endoplasmic reticulum] => r_2994_fwd_complex [cytoplasm]. r_2994_fwd_complex_formation, no gene assigned.
- YNR008W_folding [endoplasmic reticulum] => r_2994_rvs_complex [cytoplasm]. r_2994_rvs_complex_formation, no gene assigned.
- YNR008W_folding [endoplasmic reticulum] => r_2995_fwd_complex [cytoplasm]. r_2995_fwd_complex_formation, no gene assigned.
- YNR008W_folding [endoplasmic reticulum] => r_2995_rvs_complex [cytoplasm]. r_2995_rvs_complex_formation, no gene assigned.
- YNR008W_folding [endoplasmic reticulum] => r_2996_fwd_complex [cytoplasm]. r_2996_fwd_complex_formation, no gene assigned.
- YNR008W_folding [endoplasmic reticulum] => r_2996_rvs_complex [cytoplasm]. r_2996_rvs_complex_formation, no gene assigned.
- YNR008W_folding [endoplasmic reticulum] => r_2997_fwd_complex [cytoplasm]. r_2997_fwd_complex_formation, no gene assigned.
- YNR008W_folding [endoplasmic reticulum] => r_2997_rvs_complex [cytoplasm]. r_2997_rvs_complex_formation, no gene assigned.
- YNR008W_folding [endoplasmic reticulum] => r_2998_fwd_complex [cytoplasm]. r_2998_fwd_complex_formation, no gene assigned.
- YNR008W_folding [endoplasmic reticulum] => r_2998_rvs_complex [cytoplasm]. r_2998_rvs_complex_formation, no gene assigned.
- YNR008W_folding [endoplasmic reticulum] => r_2999_fwd_complex [cytoplasm]. r_2999_fwd_complex_formation, no gene assigned.
- YNR008W_folding [endoplasmic reticulum] => r_2999_rvs_complex [cytoplasm]. r_2999_rvs_complex_formation, no gene assigned.
- YNR008W_folding [endoplasmic reticulum] => r_3000_fwd_complex [cytoplasm]. r_3000_fwd_complex_formation, no gene assigned.
- YNR008W_folding [endoplasmic reticulum] => r_3000_rvs_complex [cytoplasm]. r_3000_rvs_complex_formation, no gene assigned.
- YNR008W_folding [endoplasmic reticulum] => r_3001_fwd_complex [cytoplasm]. r_3001_fwd_complex_formation, no gene assigned.
- YNR008W_folding [endoplasmic reticulum] => r_3001_rvs_complex [cytoplasm]. r_3001_rvs_complex_formation, no gene assigned.
- YNR008W_folding [endoplasmic reticulum] => r_3002_fwd_complex [cytoplasm]. r_3002_fwd_complex_formation, no gene assigned.
- YNR008W_folding [endoplasmic reticulum] => r_3002_rvs_complex [cytoplasm]. r_3002_rvs_complex_formation, no gene assigned.
- YNR008W_folding [endoplasmic reticulum] => r_3003_fwd_complex [cytoplasm]. r_3003_fwd_complex_formation, no gene assigned.
- YNR008W_folding [endoplasmic reticulum] => r_3003_rvs_complex [cytoplasm]. r_3003_rvs_complex_formation, no gene assigned.
- YNR008W_folding [endoplasmic reticulum] => r_3004_fwd_complex [cytoplasm]. r_3004_fwd_complex_formation, no gene assigned.
- YNR008W_folding [endoplasmic reticulum] => r_3004_rvs_complex [cytoplasm]. r_3004_rvs_complex_formation, no gene assigned.
- YNR008W_folding [endoplasmic reticulum] => r_3005_fwd_complex [cytoplasm]. r_3005_fwd_complex_formation, no gene assigned.
- YNR008W_folding [endoplasmic reticulum] => r_3005_rvs_complex [cytoplasm]. r_3005_rvs_complex_formation, no gene assigned.
- YNR008W_folding [endoplasmic reticulum] => r_3006_fwd_complex [cytoplasm]. r_3006_fwd_complex_formation, no gene assigned.
- YNR008W_folding [endoplasmic reticulum] => r_3006_rvs_complex [cytoplasm]. r_3006_rvs_complex_formation, no gene assigned.
- YNR008W_folding [endoplasmic reticulum] => r_3007_fwd_complex [cytoplasm]. r_3007_fwd_complex_formation, no gene assigned.
- YNR008W_folding [endoplasmic reticulum] => r_3007_rvs_complex [cytoplasm]. r_3007_rvs_complex_formation, no gene assigned.
- YNR008W_folding [endoplasmic reticulum] => r_3008_fwd_complex [cytoplasm]. r_3008_fwd_complex_formation, no gene assigned.
- YNR008W_folding [endoplasmic reticulum] => r_3008_rvs_complex [cytoplasm]. r_3008_rvs_complex_formation, no gene assigned.
- YNR008W_folding [endoplasmic reticulum] => r_3009_fwd_complex [cytoplasm]. r_3009_fwd_complex_formation, no gene assigned.
- YNR008W_folding [endoplasmic reticulum] => r_3009_rvs_complex [cytoplasm]. r_3009_rvs_complex_formation, no gene assigned.
- YNR008W_folding [endoplasmic reticulum] => r_3010_fwd_complex [cytoplasm]. r_3010_fwd_complex_formation, no gene assigned.
- YNR008W_folding [endoplasmic reticulum] => r_3010_rvs_complex [cytoplasm]. r_3010_rvs_complex_formation, no gene assigned.
- YNR008W_folding [endoplasmic reticulum] => r_3011_fwd_complex [cytoplasm]. r_3011_fwd_complex_formation, no gene assigned.
- YNR008W_folding [endoplasmic reticulum] => r_3011_rvs_complex [cytoplasm]. r_3011_rvs_complex_formation, no gene assigned.
- YPL268W_folding [nucleus] => r_3082_complex [cytoplasm]. r_3082_complex_formation, no gene assigned.
- YPL268W_folding [nucleus] => r_3083_complex [cytoplasm]. r_3083_complex_formation, no gene assigned.
- YPL268W_folding [nucleus] => r_3084_complex [cytoplasm]. r_3084_complex_formation, no gene assigned.
- YPL268W_folding [nucleus] => r_3085_complex [cytoplasm]. r_3085_complex_formation, no gene assigned.
- YPL268W_folding [nucleus] => r_3086_complex [cytoplasm]. r_3086_complex_formation, no gene assigned.
- YPL268W_folding [nucleus] => r_3087_complex [cytoplasm]. r_3087_complex_formation, no gene assigned.
- YPL268W_folding [nucleus] => r_3088_complex [cytoplasm]. r_3088_complex_formation, no gene assigned.
- YPL268W_folding [nucleus] => r_3089_complex [cytoplasm]. r_3089_complex_formation, no gene assigned.
- YPL268W_folding [nucleus] => r_3090_complex [cytoplasm]. r_3090_complex_formation, no gene assigned.
- YPL268W_folding [nucleus] => r_3091_complex [cytoplasm]. r_3091_complex_formation, no gene assigned.
- YPL268W_folding [nucleus] => r_3092_complex [cytoplasm]. r_3092_complex_formation, no gene assigned.
- YPL268W_folding [nucleus] => r_3093_complex [cytoplasm]. r_3093_complex_formation, no gene assigned.
- YPL268W_folding [nucleus] => r_3094_complex [cytoplasm]. r_3094_complex_formation, no gene assigned.
- YPL268W_folding [nucleus] => r_3095_complex [cytoplasm]. r_3095_complex_formation, no gene assigned.
- YPL268W_folding [nucleus] => r_3096_complex [cytoplasm]. r_3096_complex_formation, no gene assigned.
- YPL268W_folding [nucleus] => r_3097_complex [cytoplasm]. r_3097_complex_formation, no gene assigned.
- YPL206C_folding [mitochondrion] => r_3098_complex [cytoplasm]. r_3098_complex_formation, no gene assigned.
- YPL206C_folding [mitochondrion] => r_3099_complex [cytoplasm]. r_3099_complex_formation, no gene assigned.
- YPL206C_folding [mitochondrion] => r_3100_complex [cytoplasm]. r_3100_complex_formation, no gene assigned.
- YPL206C_folding [mitochondrion] => r_3101_complex [cytoplasm]. r_3101_complex_formation, no gene assigned.
- YPL206C_folding [mitochondrion] => r_3102_complex [cytoplasm]. r_3102_complex_formation, no gene assigned.
- YPL206C_folding [mitochondrion] => r_3103_complex [cytoplasm]. r_3103_complex_formation, no gene assigned.
- YER037W_folding [nucleus] => r_3240_complex [cytoplasm]. r_3240_complex_formation, no gene assigned.
- YER037W_folding [nucleus] => r_3241_complex [cytoplasm]. r_3241_complex_formation, no gene assigned.
- YER037W_folding [nucleus] => r_3242_complex [cytoplasm]. r_3242_complex_formation, no gene assigned.
- YER037W_folding [nucleus] => r_3243_complex [cytoplasm]. r_3243_complex_formation, no gene assigned.
- YLL012W_folding [lipid particle] => r_3252_2_complex [cytoplasm]. r_3252_2_complex_formation, no gene assigned.
- YLL012W_folding [lipid particle] => r_3253_2_complex [cytoplasm]. r_3253_2_complex_formation, no gene assigned.
- YLL012W_folding [lipid particle] => r_3254_complex [cytoplasm]. r_3254_complex_formation, no gene assigned.
- YLL012W_folding [lipid particle] => r_3255_complex [cytoplasm]. r_3255_complex_formation, no gene assigned.
- YLL012W_folding [lipid particle] => r_3256_complex [cytoplasm]. r_3256_complex_formation, no gene assigned.
- YLL012W_folding [lipid particle] => r_3257_complex [cytoplasm]. r_3257_complex_formation, no gene assigned.
- YLL012W_folding [lipid particle] => r_3258_complex [cytoplasm]. r_3258_complex_formation, no gene assigned.
- YLL012W_folding [lipid particle] => r_3259_complex [cytoplasm]. r_3259_complex_formation, no gene assigned.
- YLL012W_folding [lipid particle] => r_3260_complex [cytoplasm]. r_3260_complex_formation, no gene assigned.
- YLL012W_folding [lipid particle] => r_3261_complex [cytoplasm]. r_3261_complex_formation, no gene assigned.
- YBR204C_folding [lipid particle] => r_3264_1_complex [cytoplasm]. r_3264_1_complex_formation, no gene assigned.
- YMR313C_folding [lipid particle] => r_3264_3_complex [cytoplasm]. r_3264_3_complex_formation, no gene assigned.
- YBR204C_folding [lipid particle] => r_3265_1_complex [cytoplasm]. r_3265_1_complex_formation, no gene assigned.
- YMR313C_folding [lipid particle] => r_3265_3_complex [cytoplasm]. r_3265_3_complex_formation, no gene assigned.
- YBR204C_folding [lipid particle] => r_3266_1_complex [cytoplasm]. r_3266_1_complex_formation, no gene assigned.
- YMR313C_folding [lipid particle] => r_3266_3_complex [cytoplasm]. r_3266_3_complex_formation, no gene assigned.
- YBR204C_folding [lipid particle] => r_3267_1_complex [cytoplasm]. r_3267_1_complex_formation, no gene assigned.
- YMR313C_folding [lipid particle] => r_3267_3_complex [cytoplasm]. r_3267_3_complex_formation, no gene assigned.
- YBR204C_folding [lipid particle] => r_3268_1_complex [cytoplasm]. r_3268_1_complex_formation, no gene assigned.
- YMR313C_folding [lipid particle] => r_3268_3_complex [cytoplasm]. r_3268_3_complex_formation, no gene assigned.
- YBR204C_folding [lipid particle] => r_3269_1_complex [cytoplasm]. r_3269_1_complex_formation, no gene assigned.
- YMR313C_folding [lipid particle] => r_3269_3_complex [cytoplasm]. r_3269_3_complex_formation, no gene assigned.
- YBR204C_folding [lipid particle] => r_3270_1_complex [cytoplasm]. r_3270_1_complex_formation, no gene assigned.
- YMR313C_folding [lipid particle] => r_3270_3_complex [cytoplasm]. r_3270_3_complex_formation, no gene assigned.
- YBR204C_folding [lipid particle] => r_3271_1_complex [cytoplasm]. r_3271_1_complex_formation, no gene assigned.
- YMR313C_folding [lipid particle] => r_3271_3_complex [cytoplasm]. r_3271_3_complex_formation, no gene assigned.
- YBR204C_folding [lipid particle] => r_3272_1_complex [cytoplasm]. r_3272_1_complex_formation, no gene assigned.
- YMR313C_folding [lipid particle] => r_3272_3_complex [cytoplasm]. r_3272_3_complex_formation, no gene assigned.
- YBR204C_folding [lipid particle] => r_3273_1_complex [cytoplasm]. r_3273_1_complex_formation, no gene assigned.
- YMR313C_folding [lipid particle] => r_3273_3_complex [cytoplasm]. r_3273_3_complex_formation, no gene assigned.
- YBR204C_folding [lipid particle] => r_3274_1_complex [cytoplasm]. r_3274_1_complex_formation, no gene assigned.
- YMR313C_folding [lipid particle] => r_3274_3_complex [cytoplasm]. r_3274_3_complex_formation, no gene assigned.
- YBR204C_folding [lipid particle] => r_3275_1_complex [cytoplasm]. r_3275_1_complex_formation, no gene assigned.
- YMR313C_folding [lipid particle] => r_3275_3_complex [cytoplasm]. r_3275_3_complex_formation, no gene assigned.
- YBR204C_folding [lipid particle] => r_3276_1_complex [cytoplasm]. r_3276_1_complex_formation, no gene assigned.
- YMR313C_folding [lipid particle] => r_3276_3_complex [cytoplasm]. r_3276_3_complex_formation, no gene assigned.
- YBR204C_folding [lipid particle] => r_3277_1_complex [cytoplasm]. r_3277_1_complex_formation, no gene assigned.
- YMR313C_folding [lipid particle] => r_3277_3_complex [cytoplasm]. r_3277_3_complex_formation, no gene assigned.
- YBR204C_folding [lipid particle] => r_3278_1_complex [cytoplasm]. r_3278_1_complex_formation, no gene assigned.
- YMR313C_folding [lipid particle] => r_3278_3_complex [cytoplasm]. r_3278_3_complex_formation, no gene assigned.
- YBR204C_folding [lipid particle] => r_3279_1_complex [cytoplasm]. r_3279_1_complex_formation, no gene assigned.
- YMR313C_folding [lipid particle] => r_3279_3_complex [cytoplasm]. r_3279_3_complex_formation, no gene assigned.
- YBR204C_folding [lipid particle] => r_3280_1_complex [cytoplasm]. r_3280_1_complex_formation, no gene assigned.
- YMR313C_folding [lipid particle] => r_3280_3_complex [cytoplasm]. r_3280_3_complex_formation, no gene assigned.
- YBR204C_folding [lipid particle] => r_3281_1_complex [cytoplasm]. r_3281_1_complex_formation, no gene assigned.
- YMR313C_folding [lipid particle] => r_3281_3_complex [cytoplasm]. r_3281_3_complex_formation, no gene assigned.
- YBR204C_folding [lipid particle] => r_3282_1_complex [cytoplasm]. r_3282_1_complex_formation, no gene assigned.
- YMR313C_folding [lipid particle] => r_3282_3_complex [cytoplasm]. r_3282_3_complex_formation, no gene assigned.
- YBR204C_folding [lipid particle] => r_3283_1_complex [cytoplasm]. r_3283_1_complex_formation, no gene assigned.
- YMR313C_folding [lipid particle] => r_3283_3_complex [cytoplasm]. r_3283_3_complex_formation, no gene assigned.
- YBR204C_folding [lipid particle] => r_3284_1_complex [cytoplasm]. r_3284_1_complex_formation, no gene assigned.
- YMR313C_folding [lipid particle] => r_3284_3_complex [cytoplasm]. r_3284_3_complex_formation, no gene assigned.
- YBR204C_folding [lipid particle] => r_3285_1_complex [cytoplasm]. r_3285_1_complex_formation, no gene assigned.
- YMR313C_folding [lipid particle] => r_3285_3_complex [cytoplasm]. r_3285_3_complex_formation, no gene assigned.
- YBR204C_folding [lipid particle] => r_3286_1_complex [cytoplasm]. r_3286_1_complex_formation, no gene assigned.
- YMR313C_folding [lipid particle] => r_3286_3_complex [cytoplasm]. r_3286_3_complex_formation, no gene assigned.
- YBR204C_folding [lipid particle] => r_3287_1_complex [cytoplasm]. r_3287_1_complex_formation, no gene assigned.
- YMR313C_folding [lipid particle] => r_3287_3_complex [cytoplasm]. r_3287_3_complex_formation, no gene assigned.
- YBR204C_folding [lipid particle] => r_3288_1_complex [cytoplasm]. r_3288_1_complex_formation, no gene assigned.
- YMR313C_folding [lipid particle] => r_3288_3_complex [cytoplasm]. r_3288_3_complex_formation, no gene assigned.
- YBR204C_folding [lipid particle] => r_3289_1_complex [cytoplasm]. r_3289_1_complex_formation, no gene assigned.
- YMR313C_folding [lipid particle] => r_3289_3_complex [cytoplasm]. r_3289_3_complex_formation, no gene assigned.
- YBR204C_folding [lipid particle] => r_3290_1_complex [cytoplasm]. r_3290_1_complex_formation, no gene assigned.
- YMR313C_folding [lipid particle] => r_3290_3_complex [cytoplasm]. r_3290_3_complex_formation, no gene assigned.
- YBR204C_folding [lipid particle] => r_3291_1_complex [cytoplasm]. r_3291_1_complex_formation, no gene assigned.
- YMR313C_folding [lipid particle] => r_3291_3_complex [cytoplasm]. r_3291_3_complex_formation, no gene assigned.
- YBR204C_folding [lipid particle] => r_3292_1_complex [cytoplasm]. r_3292_1_complex_formation, no gene assigned.
- YMR313C_folding [lipid particle] => r_3292_3_complex [cytoplasm]. r_3292_3_complex_formation, no gene assigned.
- YBR204C_folding [lipid particle] => r_3293_1_complex [cytoplasm]. r_3293_1_complex_formation, no gene assigned.
- YMR313C_folding [lipid particle] => r_3293_3_complex [cytoplasm]. r_3293_3_complex_formation, no gene assigned.
- YBR204C_folding [lipid particle] => r_3294_1_complex [cytoplasm]. r_3294_1_complex_formation, no gene assigned.
- YMR313C_folding [lipid particle] => r_3294_3_complex [cytoplasm]. r_3294_3_complex_formation, no gene assigned.
- YBR204C_folding [lipid particle] => r_3295_1_complex [cytoplasm]. r_3295_1_complex_formation, no gene assigned.
- YMR313C_folding [lipid particle] => r_3295_3_complex [cytoplasm]. r_3295_3_complex_formation, no gene assigned.
- YMR313C_folding [lipid particle] => r_3296_complex [cytoplasm]. r_3296_complex_formation, no gene assigned.
- YMR313C_folding [lipid particle] => r_3297_2_complex [cytoplasm]. r_3297_2_complex_formation, no gene assigned.
- YMR313C_folding [lipid particle] => r_3298_complex [cytoplasm]. r_3298_complex_formation, no gene assigned.
- YMR313C_folding [lipid particle] => r_3299_complex [cytoplasm]. r_3299_complex_formation, no gene assigned.
- YMR313C_folding [lipid particle] => r_3300_complex [cytoplasm]. r_3300_complex_formation, no gene assigned.
- YMR313C_folding [lipid particle] => r_3301_complex [cytoplasm]. r_3301_complex_formation, no gene assigned.
- YMR313C_folding [lipid particle] => r_3302_complex [cytoplasm]. r_3302_complex_formation, no gene assigned.
- YMR313C_folding [lipid particle] => r_3303_complex [cytoplasm]. r_3303_complex_formation, no gene assigned.
- YDR058C_folding [mitochondrion] => r_3304_complex [cytoplasm]. r_3304_complex_formation, no gene assigned.
- YDR058C_folding [mitochondrion] => r_3305_complex [cytoplasm]. r_3305_complex_formation, no gene assigned.
- YDR058C_folding [mitochondrion] => r_3306_complex [cytoplasm]. r_3306_complex_formation, no gene assigned.
- YDR058C_folding [mitochondrion] => r_3307_complex [cytoplasm]. r_3307_complex_formation, no gene assigned.
- YKL094W_folding [endoplasmic reticulum] => r_3308_complex [cytoplasm]. r_3308_complex_formation, no gene assigned.
- YKL094W_folding [endoplasmic reticulum] => r_3309_complex [cytoplasm]. r_3309_complex_formation, no gene assigned.
- YKL094W_folding [endoplasmic reticulum] => r_3310_complex [cytoplasm]. r_3310_complex_formation, no gene assigned.
- YKL094W_folding [endoplasmic reticulum] => r_3311_complex [cytoplasm]. r_3311_complex_formation, no gene assigned.
- YMR313C_folding [lipid particle] => r_3312_complex [cytoplasm]. r_3312_complex_formation, no gene assigned.
- YMR313C_folding [lipid particle] => r_3313_complex [cytoplasm]. r_3313_complex_formation, no gene assigned.
- YMR313C_folding [lipid particle] => r_3314_complex [cytoplasm]. r_3314_complex_formation, no gene assigned.
- YMR313C_folding [lipid particle] => r_3315_complex [cytoplasm]. r_3315_complex_formation, no gene assigned.
- YHR002W_folding [mitochondrion] => r_3680_fwd_complex [cytoplasm]. r_3680_fwd_complex_formation, no gene assigned.
- YHR002W_folding [mitochondrion] => r_3680_rvs_complex [cytoplasm]. r_3680_rvs_complex_formation, no gene assigned.
- YAL026C_folding [Golgi] => r_3821_fwd_complex [cytoplasm]. r_3821_fwd_complex_formation, no gene assigned.
- YAL026C_folding [Golgi] => r_3821_rvs_complex [cytoplasm]. r_3821_rvs_complex_formation, no gene assigned.
- YAL026C_folding [Golgi] => r_3822_fwd_complex [cytoplasm]. r_3822_fwd_complex_formation, no gene assigned.
- YAL026C_folding [Golgi] => r_3822_rvs_complex [cytoplasm]. r_3822_rvs_complex_formation, no gene assigned.
- YAL026C_folding [Golgi] => r_3823_fwd_complex [cytoplasm]. r_3823_fwd_complex_formation, no gene assigned.
- YAL026C_folding [Golgi] => r_3823_rvs_complex [cytoplasm]. r_3823_rvs_complex_formation, no gene assigned.
- YAL026C_folding [Golgi] => r_3824_fwd_complex [cytoplasm]. r_3824_fwd_complex_formation, no gene assigned.
- YAL026C_folding [Golgi] => r_3824_rvs_complex [cytoplasm]. r_3824_rvs_complex_formation, no gene assigned.
- YAL026C_folding [Golgi] => r_3825_fwd_complex [cytoplasm]. r_3825_fwd_complex_formation, no gene assigned.
- YAL026C_folding [Golgi] => r_3825_rvs_complex [cytoplasm]. r_3825_rvs_complex_formation, no gene assigned.
- YAL026C_folding [Golgi] => r_3826_fwd_complex [cytoplasm]. r_3826_fwd_complex_formation, no gene assigned.
- YAL026C_folding [Golgi] => r_3826_rvs_complex [cytoplasm]. r_3826_rvs_complex_formation, no gene assigned.
- YAL026C_folding [Golgi] => r_3827_fwd_complex [cytoplasm]. r_3827_fwd_complex_formation, no gene assigned.
- YAL026C_folding [Golgi] => r_3827_rvs_complex [cytoplasm]. r_3827_rvs_complex_formation, no gene assigned.
- YAL026C_folding [Golgi] => r_3828_fwd_complex [cytoplasm]. r_3828_fwd_complex_formation, no gene assigned.
- YAL026C_folding [Golgi] => r_3828_rvs_complex [cytoplasm]. r_3828_rvs_complex_formation, no gene assigned.
- YAL026C_folding [Golgi] => r_3885_fwd_complex [cytoplasm]. r_3885_fwd_complex_formation, no gene assigned.
- YAL026C_folding [Golgi] => r_3885_rvs_complex [cytoplasm]. r_3885_rvs_complex_formation, no gene assigned.
- YAL026C_folding [Golgi] => r_3886_fwd_complex [cytoplasm]. r_3886_fwd_complex_formation, no gene assigned.
- YAL026C_folding [Golgi] => r_3886_rvs_complex [cytoplasm]. r_3886_rvs_complex_formation, no gene assigned.
- YAL026C_folding [Golgi] => r_3887_fwd_complex [cytoplasm]. r_3887_fwd_complex_formation, no gene assigned.
- YAL026C_folding [Golgi] => r_3887_rvs_complex [cytoplasm]. r_3887_rvs_complex_formation, no gene assigned.
- YAL026C_folding [Golgi] => r_3888_fwd_complex [cytoplasm]. r_3888_fwd_complex_formation, no gene assigned.
- YAL026C_folding [Golgi] => r_3888_rvs_complex [cytoplasm]. r_3888_rvs_complex_formation, no gene assigned.
- YAL026C_folding [Golgi] => r_3889_fwd_complex [cytoplasm]. r_3889_fwd_complex_formation, no gene assigned.
- YAL026C_folding [Golgi] => r_3889_rvs_complex [cytoplasm]. r_3889_rvs_complex_formation, no gene assigned.
- YAL026C_folding [Golgi] => r_3890_fwd_complex [cytoplasm]. r_3890_fwd_complex_formation, no gene assigned.
- YAL026C_folding [Golgi] => r_3890_rvs_complex [cytoplasm]. r_3890_rvs_complex_formation, no gene assigned.
- YAL026C_folding [Golgi] => r_3891_fwd_complex [cytoplasm]. r_3891_fwd_complex_formation, no gene assigned.
- YAL026C_folding [Golgi] => r_3891_rvs_complex [cytoplasm]. r_3891_rvs_complex_formation, no gene assigned.
- YAL026C_folding [Golgi] => r_3892_fwd_complex [cytoplasm]. r_3892_fwd_complex_formation, no gene assigned.
- YAL026C_folding [Golgi] => r_3892_rvs_complex [cytoplasm]. r_3892_rvs_complex_formation, no gene assigned.
- YBR192W_folding [mitochondrion] => r_3959_fwd_complex [cytoplasm]. r_3959_fwd_complex_formation, no gene assigned.
- YBR192W_folding [mitochondrion] => r_3959_rvs_complex [cytoplasm]. r_3959_rvs_complex_formation, no gene assigned.
- YBR192W_folding [mitochondrion] => r_3960_fwd_complex [cytoplasm]. r_3960_fwd_complex_formation, no gene assigned.
- YBR192W_folding [mitochondrion] => r_3960_rvs_complex [cytoplasm]. r_3960_rvs_complex_formation, no gene assigned.
- YER053C_folding [mitochondrion] => r_3961_1_fwd_complex [cytoplasm]. r_3961_1_fwd_complex_formation, no gene assigned.
- YER053C_folding [mitochondrion] => r_3961_1_rvs_complex [cytoplasm]. r_3961_1_rvs_complex_formation, no gene assigned.
- YJR077C_folding [mitochondrion] => r_3961_2_fwd_complex [cytoplasm]. r_3961_2_fwd_complex_formation, no gene assigned.
- YJR077C_folding [mitochondrion] => r_3961_2_rvs_complex [cytoplasm]. r_3961_2_rvs_complex_formation, no gene assigned.
- YLR348C_folding [mitochondrion] => r_3961_3_fwd_complex [cytoplasm]. r_3961_3_fwd_complex_formation, no gene assigned.
- YLR348C_folding [mitochondrion] => r_3961_3_rvs_complex [cytoplasm]. r_3961_3_rvs_complex_formation, no gene assigned.
- YAL039C_folding [mitochondrion] => r_4152_1_fwd_complex [cytoplasm]. r_4152_1_fwd_complex_formation, no gene assigned.
- YAL039C_folding [mitochondrion] => r_4152_1_rvs_complex [cytoplasm]. r_4152_1_rvs_complex_formation, no gene assigned.
- YKL087C_folding [mitochondrion] => r_4152_2_fwd_complex [cytoplasm]. r_4152_2_fwd_complex_formation, no gene assigned.
- YKL087C_folding [mitochondrion] => r_4152_2_rvs_complex [cytoplasm]. r_4152_2_rvs_complex_formation, no gene assigned.
- YBL080C_folding [mitochondrion] => r_4155_complex [cytoplasm]. r_4155_complex_formation, no gene assigned.
- 2 YBR046C_folding [nucleus] => r_4158_fwd_complex [cytoplasm]. r_4158_fwd_complex_formation, no gene assigned.
- 2 YBR046C_folding [nucleus] => r_4158_rvs_complex [cytoplasm]. r_4158_rvs_complex_formation, no gene assigned.
- YBR111C_folding [nucleus] => r_4160_fwd_complex [cytoplasm]. r_4160_fwd_complex_formation, no gene assigned.
- YBR111C_folding [nucleus] => r_4160_rvs_complex [cytoplasm]. r_4160_rvs_complex_formation, no gene assigned.
- YBR147W_folding [mitochondrion] => r_4161_1_fwd_complex [cytoplasm]. r_4161_1_fwd_complex_formation, no gene assigned.
- YBR147W_folding [mitochondrion] => r_4161_1_rvs_complex [cytoplasm]. r_4161_1_rvs_complex_formation, no gene assigned.
- YBR147W_folding [mitochondrion] => r_4162_1_fwd_complex [cytoplasm]. r_4162_1_fwd_complex_formation, no gene assigned.
- YBR147W_folding [mitochondrion] => r_4162_1_rvs_complex [cytoplasm]. r_4162_1_rvs_complex_formation, no gene assigned.
- YBR147W_folding [mitochondrion] => r_4163_1_fwd_complex [cytoplasm]. r_4163_1_fwd_complex_formation, no gene assigned.
- YBR147W_folding [mitochondrion] => r_4163_1_rvs_complex [cytoplasm]. r_4163_1_rvs_complex_formation, no gene assigned.
- YBR229C_folding [endoplasmic reticulum] => r_4165_fwd_complex [cytoplasm]. r_4165_fwd_complex_formation, no gene assigned.
- YBR229C_folding [endoplasmic reticulum] => r_4165_rvs_complex [cytoplasm]. r_4165_rvs_complex_formation, no gene assigned.
- YBR229C_folding [endoplasmic reticulum] => r_4166_fwd_complex [cytoplasm]. r_4166_fwd_complex_formation, no gene assigned.
- YBR229C_folding [endoplasmic reticulum] => r_4166_rvs_complex [cytoplasm]. r_4166_rvs_complex_formation, no gene assigned.
- YGL104C_folding [mitochondrion] => r_4168_2_fwd_complex [cytoplasm]. r_4168_2_fwd_complex_formation, no gene assigned.
- YGL104C_folding [mitochondrion] => r_4168_2_rvs_complex [cytoplasm]. r_4168_2_rvs_complex_formation, no gene assigned.
- YGL104C_folding [mitochondrion] => r_4169_2_fwd_complex [cytoplasm]. r_4169_2_fwd_complex_formation, no gene assigned.
- YGL104C_folding [mitochondrion] => r_4169_2_rvs_complex [cytoplasm]. r_4169_2_rvs_complex_formation, no gene assigned.
- YCL017C_folding [mitochondrion] => r_4173_fwd_complex [cytoplasm]. r_4173_fwd_complex_formation, no gene assigned.
- YCL017C_folding [mitochondrion] => r_4173_rvs_complex [cytoplasm]. r_4173_rvs_complex_formation, no gene assigned.
- YER042W_folding [nucleus] => r_4186_fwd_complex [cytoplasm]. r_4186_fwd_complex_formation, no gene assigned.
- YER042W_folding [nucleus] => r_4186_rvs_complex [cytoplasm]. r_4186_rvs_complex_formation, no gene assigned.
- YER087W_folding [mitochondrion] => r_4187_complex [cytoplasm]. r_4187_complex_formation, no gene assigned.
- YER163C_folding [nucleus] => r_4188_complex [cytoplasm]. r_4188_complex_formation, no gene assigned.
- YHL018W_folding [mitochondrion] => r_4189_fwd_complex [cytoplasm]. r_4189_fwd_complex_formation, no gene assigned.
- YHL018W_folding [mitochondrion] => r_4189_rvs_complex [cytoplasm]. r_4189_rvs_complex_formation, no gene assigned.
- 4 YHR008C_folding [mitochondrion] => r_4190_fwd_complex [cytoplasm]. r_4190_fwd_complex_formation, no gene assigned.
- 4 YHR008C_folding [mitochondrion] => r_4190_rvs_complex [cytoplasm]. r_4190_rvs_complex_formation, no gene assigned.
- YHR043C_folding [nucleus] => r_4191_1_fwd_complex [cytoplasm]. r_4191_1_fwd_complex_formation, no gene assigned.
- YHR043C_folding [nucleus] => r_4191_1_rvs_complex [cytoplasm]. r_4191_1_rvs_complex_formation, no gene assigned.
- YHR119W_folding [nucleus] => r_4193_1_fwd_complex [cytoplasm]. r_4193_1_fwd_complex_formation, no gene assigned.
- YHR119W_folding [nucleus] => r_4193_1_rvs_complex [cytoplasm]. r_4193_1_rvs_complex_formation, no gene assigned.
- YDR440W_folding [nucleus] => r_4193_2_fwd_complex [cytoplasm]. r_4193_2_fwd_complex_formation, no gene assigned.
- YDR440W_folding [nucleus] => r_4193_2_rvs_complex [cytoplasm]. r_4193_2_rvs_complex_formation, no gene assigned.
- YJL168C_folding [nucleus] => r_4193_3_fwd_complex [cytoplasm]. r_4193_3_fwd_complex_formation, no gene assigned.
- YJL168C_folding [nucleus] => r_4193_3_rvs_complex [cytoplasm]. r_4193_3_rvs_complex_formation, no gene assigned.
- YMR243C_folding [mitochondrion] => r_4195_1_fwd_complex [cytoplasm]. r_4195_1_fwd_complex_formation, no gene assigned.
- YMR243C_folding [mitochondrion] => r_4195_1_rvs_complex [cytoplasm]. r_4195_1_rvs_complex_formation, no gene assigned.
- YOR316C_folding [mitochondrion] => r_4195_2_fwd_complex [cytoplasm]. r_4195_2_fwd_complex_formation, no gene assigned.
- YOR316C_folding [mitochondrion] => r_4195_2_rvs_complex [cytoplasm]. r_4195_2_rvs_complex_formation, no gene assigned.
- YKL150W_folding [mitochondrion] => r_4197_2_fwd_complex [cytoplasm]. r_4197_2_fwd_complex_formation, no gene assigned.
- YKL150W_folding [mitochondrion] => r_4197_2_rvs_complex [cytoplasm]. r_4197_2_rvs_complex_formation, no gene assigned.
- 2 YLL060C_folding [mitochondrion] => r_4201_fwd_complex [cytoplasm]. r_4201_fwd_complex_formation, no gene assigned.
- 2 YLL060C_folding [mitochondrion] => r_4201_rvs_complex [cytoplasm]. r_4201_rvs_complex_formation, no gene assigned.
- YGR154C_folding [peroxisome] => r_4207_fwd_complex [cytoplasm]. r_4207_fwd_complex_formation, no gene assigned.
- YGR154C_folding [peroxisome] => r_4207_rvs_complex [cytoplasm]. r_4207_rvs_complex_formation, no gene assigned.
- YGR154C_folding [peroxisome] => r_4209_fwd_complex [cytoplasm]. r_4209_fwd_complex_formation, no gene assigned.
- YGR154C_folding [peroxisome] => r_4209_rvs_complex [cytoplasm]. r_4209_rvs_complex_formation, no gene assigned.
- 3 YDL120W_folding [mitochondrion] => r_4217_fwd_complex [cytoplasm]. r_4217_fwd_complex_formation, no gene assigned.
- 3 YDL120W_folding [mitochondrion] => r_4217_rvs_complex [cytoplasm]. r_4217_rvs_complex_formation, no gene assigned.
- YDL236W_folding [nucleus] => r_4220_fwd_complex [cytoplasm]. r_4220_fwd_complex_formation, no gene assigned.
- YDL236W_folding [nucleus] => r_4220_rvs_complex [cytoplasm]. r_4220_rvs_complex_formation, no gene assigned.
- 2 YDR009W_folding [nucleus] => r_4222_complex [cytoplasm]. r_4222_complex_formation, no gene assigned.
- YDR036C_folding [mitochondrion] => r_4223_fwd_complex [cytoplasm]. r_4223_fwd_complex_formation, no gene assigned.
- YDR036C_folding [mitochondrion] => r_4223_rvs_complex [cytoplasm]. r_4223_rvs_complex_formation, no gene assigned.
- YGL022W_folding [endoplasmic reticulum] => r_4240_fwd_complex [cytoplasm]. r_4240_fwd_complex_formation, no gene assigned.
- YGL022W_folding [endoplasmic reticulum] => r_4240_rvs_complex [cytoplasm]. r_4240_rvs_complex_formation, no gene assigned.
- YGR012W_folding [mitochondrion] => r_4249_fwd_complex [cytoplasm]. r_4249_fwd_complex_formation, no gene assigned.
- YGR012W_folding [mitochondrion] => r_4249_rvs_complex [cytoplasm]. r_4249_rvs_complex_formation, no gene assigned.
- YGR046W_folding [mitochondrion] => r_4251_fwd_complex [cytoplasm]. r_4251_fwd_complex_formation, no gene assigned.
- YGR046W_folding [mitochondrion] => r_4251_rvs_complex [cytoplasm]. r_4251_rvs_complex_formation, no gene assigned.
- 8 YGR144W_folding [nucleus] => r_4252_fwd_complex [cytoplasm]. r_4252_fwd_complex_formation, no gene assigned.
- 8 YGR144W_folding [nucleus] => r_4252_rvs_complex [cytoplasm]. r_4252_rvs_complex_formation, no gene assigned.
- YJL046W_folding [mitochondrion] => r_4256_complex [cytoplasm]. r_4256_complex_formation, no gene assigned.
- YJL046W_folding [mitochondrion] => r_4258_complex [cytoplasm]. r_4258_complex_formation, no gene assigned.
- YJL200C_folding [mitochondrion] => r_4262_fwd_complex [cytoplasm]. r_4262_fwd_complex_formation, no gene assigned.
- YJL200C_folding [mitochondrion] => r_4262_rvs_complex [cytoplasm]. r_4262_rvs_complex_formation, no gene assigned.
- YJR051W_folding [mitochondrion] => r_4264_fwd_complex [cytoplasm]. r_4264_fwd_complex_formation, no gene assigned.
- YJR051W_folding [mitochondrion] => r_4264_rvs_complex [cytoplasm]. r_4264_rvs_complex_formation, no gene assigned.
- YML082W_folding [nucleus] => r_4274_2_fwd_complex [cytoplasm]. r_4274_2_fwd_complex_formation, no gene assigned.
- YML082W_folding [nucleus] => r_4274_2_rvs_complex [cytoplasm]. r_4274_2_rvs_complex_formation, no gene assigned.
- YLR151C_folding [peroxisome] => r_4279_fwd_complex [cytoplasm]. r_4279_fwd_complex_formation, no gene assigned.
- YLR151C_folding [peroxisome] => r_4279_rvs_complex [cytoplasm]. r_4279_rvs_complex_formation, no gene assigned.
- YLR239C_folding [mitochondrion] => r_4280_fwd_complex [cytoplasm]. r_4280_fwd_complex_formation, no gene assigned.
- YLR239C_folding [mitochondrion] => r_4280_rvs_complex [cytoplasm]. r_4280_rvs_complex_formation, no gene assigned.
- YLR239C_folding [mitochondrion] => r_4281_fwd_complex [cytoplasm]. r_4281_fwd_complex_formation, no gene assigned.
- YLR239C_folding [mitochondrion] => r_4281_rvs_complex [cytoplasm]. r_4281_rvs_complex_formation, no gene assigned.
- YMR099C_folding [nucleus] => r_4288_fwd_complex [cytoplasm]. r_4288_fwd_complex_formation, no gene assigned.
- YMR099C_folding [nucleus] => r_4288_rvs_complex [cytoplasm]. r_4288_rvs_complex_formation, no gene assigned.
- YMR110C_folding [mitochondrion] => r_4291_fwd_complex [cytoplasm]. r_4291_fwd_complex_formation, no gene assigned.
- YMR110C_folding [mitochondrion] => r_4291_rvs_complex [cytoplasm]. r_4291_rvs_complex_formation, no gene assigned.
- YMR110C_folding [mitochondrion] => r_4292_fwd_complex [cytoplasm]. r_4292_fwd_complex_formation, no gene assigned.
- YMR110C_folding [mitochondrion] => r_4292_rvs_complex [cytoplasm]. r_4292_rvs_complex_formation, no gene assigned.
- YMR110C_folding [mitochondrion] => r_4293_complex [cytoplasm]. r_4293_complex_formation, no gene assigned.
- YMR110C_folding [mitochondrion] => r_4294_complex [cytoplasm]. r_4294_complex_formation, no gene assigned.
- YMR110C_folding [mitochondrion] => r_4295_fwd_complex [cytoplasm]. r_4295_fwd_complex_formation, no gene assigned.
- YMR110C_folding [mitochondrion] => r_4295_rvs_complex [cytoplasm]. r_4295_rvs_complex_formation, no gene assigned.
- YMR110C_folding [mitochondrion] => r_4296_fwd_complex [cytoplasm]. r_4296_fwd_complex_formation, no gene assigned.
- YMR110C_folding [mitochondrion] => r_4296_rvs_complex [cytoplasm]. r_4296_rvs_complex_formation, no gene assigned.
- YMR110C_folding [mitochondrion] => r_4297_fwd_complex [cytoplasm]. r_4297_fwd_complex_formation, no gene assigned.
- YMR110C_folding [mitochondrion] => r_4297_rvs_complex [cytoplasm]. r_4297_rvs_complex_formation, no gene assigned.
- YMR110C_folding [mitochondrion] => r_4298_fwd_complex [cytoplasm]. r_4298_fwd_complex_formation, no gene assigned.
- YMR110C_folding [mitochondrion] => r_4298_rvs_complex [cytoplasm]. r_4298_rvs_complex_formation, no gene assigned.

Subsystem: Transport